BR_RA (itsamit/BovineGut): Exchange and demand reactions
Organism: an organism or community that the file does not name
97 reactions.

Boundary reactions, c0br, both ways: 4-5-dihydroxy-2-3-pentanedione; glycogen(n-1).
Boundary reactions, extracellular space, both ways: L-methionine R-oxide; Pb; Salicin; L-Proline; Na+; Cd2+; GLUM; D-Fructose; H2O; Cu2+; H+; D-Mannitol; NH3; L-Arginine; Ornithine; Maltose; Glycerol; L-Methionine; Zn2+; Sucrose; Dulcose; Taurine; L-Glutamate; GABA; D-Methionine; N-Acetyl-D-glucosamine; Ursin; XAN; Allantoin; Riboflavin; Amylotriose; Sorbitol; Cytosine; Mg; D-Mannose; Thiamin; L-Tryptophan; fe3; Mn2+; Co2+; L-Methionine S-oxide; Cl-; Hg2+; TRHL; Maltohexaose; L-Tyrosine; BIOT; O2; Uracil; L-Glutamine; L-Phenylalanine; CO2; Menaquinone 7; Myristic acid; meso-2,6-Diaminopimelate; Folate; Sulfate; Heme; Lanosterol; Ca2+; Spermidine; CoA; Oxidized glutathione; L-Histidine; ocdca; GTP; K+; PPi; N2; Phosphate; chromate; hexanesulfonate; Nicotinamide ribonucleotide; ethanesulfonate; Isethionate; butanesulfonate; L-Cysteate; MOPS; HYXN; Sulfoacetate; methanesulfonate; TTP; Ala-Leu; Stachyose; L-Isoleucine; Ala-His; Adenosine; Fe2+.
Boundary reactions, extracellular space, enters the system: D-Glucose.
Boundary reactions, extracellular space, leaves the system: Cellulose; Cellulose.
Boundary reactions, c0ra, both ways: 4-5-dihydroxy-2-3-pentanedione; glycogen(n-1); S-Adenosyl-4-methylthio-2-oxobutanoate.
Boundary reactions, cytosol, leaves the system: Biomass.